AGORA2 Bacillus cereus Rock3 29: Butanoate metabolism
Organism: Bacillus cereus Rock3 29
14 reactions and 27 genes.

- Acetoacetyl-CoA + Acetate ⇌ Acetoacetate + Acetyl-CoA in the cytosol. Acetyl-CoA:acetoacetyl-CoA transferase, reversible (EC 2.8.3.8), encoded by BCERE0020_RS10320 and BCERE0020_RS10325.
- (R)-3-hydroxybutyrate + NAD+ ⇌ Acetoacetate + H+ + NADH in the cytosol. (R)-3-Hydroxybutanoate:NAD+ oxidoreductase (EC 1.1.1.30), encoded by BCERE0020_RS18595 or WP_000258447.1.
- (R)-Acetoin + CoA + NAD+ ⇌ Acetaldehyde + Acetyl-CoA + H+ + NADH in the cytosol. acetoin dehydrogenase complex (EC 2.3.1.190), encoded by BCERE0020_RS12745 and BCERE0020_RS12750 and BCERE0020_RS12740 and BCERE0020_RS12735.
- Acetate + Butanoyl-CoA ⇌ Acetyl-CoA + Butyrate in the cytosol. Acetyl-CoA:butyrate-CoA transferase, reversible (EC 2.8.3.8), encoded by BCERE0020_RS10320 and BCERE0020_RS10325.
- ATP + Butyrate ⇌ ADP + Butanoyl phosphate in the cytosol. Butyrate kinase, reversible (EC 2.7.2.7), encoded by BCERE0020_RS19680 or WP_000056190.1.
- (S)-2-Acetolactate + H+ → (R)-Acetoin + CO2 in the cytosol. acetolactate decarboxylase (EC 4.1.1.5), encoded by WP_000215029.1 or BCERE0020_RS03970.
- R R 2 3 Butanediol + NAD+ ⇌ (R)-Acetoin + H+ + NADH in the cytosol. R R butanediol dehydrogenase (EC 1.1.1.4), encoded by BCERE0020_RS03035.
- Glutaconoyl-CoA ⇌ crotonoyl-CoA(4-) + CO2 in the cytosol. Glutaconyl-1-CoA carboxy-lyase, encoded by WP_002049877.1.
- crotonoyl-CoA(4-) + H+ + NADH ⇌ Butanoyl-CoA + NAD+ in the cytosol. acyl-CoA dehydrogenase (butanoyl-CoA) (EC 1.3.8.1), encoded by BCERE0020_RS14270 or BCERE0020_RS23420 or BCERE0020_RS24940 or BCERE0020_RS24945 or BCERE0020_RS10515.
- Butanoyl-CoA + FAD → crotonoyl-CoA(4-) + FADH2 in the cytosol. acyl-CoA dehydrogenase (butanoyl-CoA), encoded by BCERE0020_RS11690.
- Hydroxymethylglutaryl-CoA → Acetoacetate + Acetyl-CoA in the cytosol. Hydroxymethylglutaryl-CoA lyase (EC 4.1.3.4), encoded by WP_000775419.1 or BCERE0020_RS11705.
- Acetoacetyl-CoA + H+ + NADPH → (S)-3-hydroxybutanoyl-CoA(4-) + NADP+ in the cytosol. acetoacetyl-CoA reductase reversible, encoded by (BCERE0020_RS24950 or WP_000538854.1) or (WP_000538854.1 or BCERE0020_RS24950).
- (S,S)-2,3-Butanediol + NAD+ ⇌ (S)-Acetoin + H+ + NADH in the cytosol. (S,S)-Butane-2,3-diol:NAD+ oxidoreductase (EC 1.1.1.76), encoded by BCERE0020_RS03035.
- H2O + NAD+ + Succinic semialdehyde ⇌ 2 H+ + NADH + Succinate in the cytosol. succinate-semialdehyde dehydrogenase (NAD), reversible (EC 1.2.1.16, 1.2.1.24), encoded by WP_000261827.1 or WP_000633341.1 or WP_000218131.1.